One subsystem of EMBL GEMs Gemella sanguinis ATCC 700632, a genome-scale metabolic model of Gemella sanguinis ATCC 700632: 9 reactions and 9 genes.
The model file names no subsystems; reactions are grouped by the subsystem or pathway that their identifiers have in BiGG, VMH, KEGG or MetaCyc, so a group may be only a fragment of its pathway.

1. Glucose 6-phosphate dehydrogenase, EC 1.1.1.49
   D-Glucose 6-phosphate + Nicotinamide adenine dinucleotide phosphate <-> 6-phospho-D-glucono-1,5-lactone + H+ + Nicotinamide adenine dinucleotide phosphate - reduced  (cytosol)
   Genes: zwf

2. 6-phosphogluconolactonase, EC 3.1.1.31
   6-phospho-D-glucono-1,5-lactone + H2O -> 6-Phospho-D-gluconate + H+  (cytosol)
   Genes: ACWOBU_RS05475

3. Phosphogluconate dehydrogenase, EC 1.1.1.44
   6-Phospho-D-gluconate + Nicotinamide adenine dinucleotide phosphate -> CO2 + Nicotinamide adenine dinucleotide phosphate - reduced + D-Ribulose 5-phosphate  (cytosol)
   Genes: WP_031554294.1

4. Ribulose 5-phosphate 3-epimerase, EC 5.1.3.1
   D-Ribulose 5-phosphate <-> D-Xylulose 5-phosphate  (cytosol)
   Genes: rpe

5. Transketolase, EC 2.2.1.1
   Alpha-D-Ribose 5-phosphate + D-Xylulose 5-phosphate <-> Glyceraldehyde 3-phosphate + Sedoheptulose 7-phosphate  (cytosol)
   Genes: tkt

6. Transaldolase, EC 2.2.1.2
   Glyceraldehyde 3-phosphate + Sedoheptulose 7-phosphate <-> D-Erythrose 4-phosphate + D-Fructose 6-phosphate  (cytosol)
   Genes: fsa or ACWOBU_RS05150

7. Transketolase, EC 2.2.1.1
   D-Erythrose 4-phosphate + D-Xylulose 5-phosphate <-> D-Fructose 6-phosphate + Glyceraldehyde 3-phosphate  (cytosol)
   Genes: tkt

8. Ribose-5-phosphate isomerase, EC 5.3.1.6
   Alpha-D-Ribose 5-phosphate <-> D-Ribulose 5-phosphate  (cytosol)
   Genes: rpiA

9. Glucose 6 phosphate isomerase, EC 5.3.1.9
   D-Glucose 6-phosphate <-> Beta D glucose 6 phosphate  (cytosol)
   Genes: ACWOBU_RS01705

Genes: zwf, ACWOBU_RS01705, WP_031554294.1, ACWOBU_RS05475, rpe, rpiA, fsa, ACWOBU_RS05150, tkt

Subsystem: Pentose phosphate pathway